A KEGG organism pathway
Organism: Neogale vison (American mink) (Eukaryotes > Animals > Mammals > Carnivora) (part 15 of 15)
The steps and any description are KEGG's general ones. This genome's genes are matched to them by orthology.

## Further reactions
Links Long-chain acyl-CoA and CoA. Long-chain acyl-CoA + H2O <=> Long-chain fatty acid + CoA (R09450, EC 3.1.2.2). Catalysed by acyl-coenzyme A thioesterase 1/2/4: 122892989, 122893762; acyl-coenzyme A thioesterase THEM4: 122890259, THEM4 (122900522); acyl-coenzyme A thioesterase 7: ACOT7; acyl-coenzyme A thioesterase THEM5: THEM5 (122900523); acyl-coenzyme A thioesterase MBLAC2: MBLAC2 (122917621).
FADH2 <=> FAD. FAD + NADPH + H+ <=> FADH2 + NADP+ (R09520, EC 1.5.1.30). Catalysed by biliverdin reductase / flavin reductase: BLVRB.
Phosphatidylinositol-3,4,5-trisphosphate <=> 1-Phosphatidyl-1D-myo-inositol 3,4-bisphosphate. Phosphatidylinositol-3,4,5-trisphosphate + H2O <=> 1-Phosphatidyl-1D-myo-inositol 3,4-bisphosphate + Orthophosphate (R09827, EC 3.1.3.36, 3.1.3.86). Catalysed by inositol polyphosphate 5-phosphatase INPP5B/F: OCRL, 122899408, INPP5B; phosphatidylinositol-3,4,5-trisphosphate 5-phosphatase 1: INPP5D (122902429); phosphatidylinositol-3,4,5-trisphosphate 5-phosphatase 2: INPPL1 (122912620); inositol polyphosphate 5-phosphatase INPP5E: INPP5E; synaptojanin: SYNJ2, SYNJ1.
Leukotriene C4 <=> Leukotriene D4. Leukotriene C4 + H2O <=> Leukotriene D4 + L-Glutamate (R09875, EC 3.4.19.14). Catalysed by gamma-glutamyltranspeptidase / glutathione hydrolase / leukotriene-C4 hydrolase: GGT5, GGT1.
2,3-Epoxymenaquinone <=> Menaquinol. 2,3-Epoxymenaquinone + Gla protein + H2O <=> Menaquinol + Gla protein precursor + CO2 + Oxygen (R09991, EC 4.1.1.90). Catalysed by vitamin K-dependent gamma-carboxylase: GGCX.
2,3-Epoxymenaquinone <=> Menaquinone. 2,3-Epoxymenaquinone + Dithiothreitol <=> Menaquinone + Oxidized dithiothreitol + H2O (R09992, EC 1.17.4.4). Catalysed by vitamin-K-epoxide reductase (warfarin-sensitive): VKORC1, VKORC1L1.
Linamarin <=> Acetone cyanohydrin. Linamarin + H2O <=> Acetone cyanohydrin + beta-D-Glucose (R10040, EC 3.2.1.21). Catalysed by beta-glucosidase: 122890152.
N-Acetylaspartylglutamylglutamate <=> N-Acetylaspartylglutamate. N-Acetylaspartylglutamylglutamate + H2O <=> N-Acetylaspartylglutamate + L-Glutamate (R10688, EC 3.4.17.21). Catalysed by glutamate carboxypeptidase II (folate hydrolase 1): FOLH1B (122912501).
N-Acetylaspartylglutamate <=> N-Acetyl-L-aspartate. ATP + N-Acetyl-L-aspartate + L-Glutamate <=> ADP + Orthophosphate + N-Acetylaspartylglutamate (R10678, EC 6.3.2.41, 6.3.2.42). Catalysed by beta-citrylglutamate/N-acetylaspartylglutamate synthase: RIMKLB; N-acetylaspartylglutamate/N-acetylaspartylglutamylglutamate synthase: RIMKLA (122899834).
N-Acetylaspartylglutamate <=> N-Acetyl-L-aspartate. N-Acetylaspartylglutamate + H2O <=> N-Acetyl-L-aspartate + L-Glutamate (R10687, EC 3.4.17.21). Catalysed by glutamate carboxypeptidase II (folate hydrolase 1): FOLH1B.
N-Acetylaspartylglutamylglutamate <=> N-Acetylaspartylglutamate. ATP + N-Acetylaspartylglutamate + L-Glutamate <=> ADP + Orthophosphate + N-Acetylaspartylglutamylglutamate (R10693, EC 6.3.2.42). Catalysed by N-acetylaspartylglutamate/N-acetylaspartylglutamylglutamate synthase: RIMKLA.
Very-long-chain (3R)-3-hydroxyacyl-CoA <=> Very-long-chain 3-oxoacyl-CoA. Very-long-chain (3R)-3-hydroxyacyl-CoA + NADP+ <=> Very-long-chain 3-oxoacyl-CoA + NADPH + H+ (R10826, EC 1.1.1.330). Catalysed by 17beta-estradiol 17-dehydrogenase / very-long-chain 3-oxoacyl-CoA reductase: HSD17B12.
Very-long-chain (3R)-3-hydroxyacyl-CoA <=> Very-long-chain trans-2,3-dehydroacyl-CoA. Very-long-chain (3R)-3-hydroxyacyl-CoA <=> Very-long-chain trans-2,3-dehydroacyl-CoA + H2O (R10827, EC 4.2.1.134). Catalysed by very-long-chain (3R)-3-hydroxyacyl-CoA dehydratase: HACD1 (122891428), HACD3 (122894199), HACD2 (122908868), HACD4 (122917567).
1-Phosphatidyl-1D-myo-inositol 3,5-bisphosphate <=> 1-Phosphatidyl-1D-myo-inositol 5-phosphate. 1-Phosphatidyl-1D-myo-inositol 3,5-bisphosphate + H2O <=> 1-Phosphatidyl-1D-myo-inositol 5-phosphate + Orthophosphate (R10928, EC 3.1.3.95). Catalysed by myotubularin: MTM1; myotubularin-related protein 1/2: MTMR1 (122897576), MTMR2 (122912466); myotubularin-related protein 3/4: MTMR3 (122903270), MTMR4 (122906526); myotubularin-related protein 6/7/8: MTMR7 (122889932), MTMR6 (122906927); myotubularin-related protein 14: MTMR14 (122909231).
1-Phosphatidyl-1D-myo-inositol 5-phosphate <=> 1-Phosphatidyl-D-myo-inositol 4,5-bisphosphate. ATP + 1-Phosphatidyl-1D-myo-inositol 5-phosphate <=> ADP + 1-Phosphatidyl-D-myo-inositol 4,5-bisphosphate (R05803, EC 2.7.1.149). Catalysed by 1-phosphatidylinositol-5-phosphate 4-kinase: PIP4K2C (122892561), PIP4K2A (122892668), PIP4K2B (122906314).
(S)-2-Aminobutanoate <=> 2-Oxobutanoate. (S)-2-Aminobutanoate + 2-Oxoglutarate <=> 2-Oxobutanoate + L-Glutamate (R10991, EC 2.6.1.42). Catalysed by branched-chain amino acid aminotransferase: BCAT1, BCAT2.
(S)-2-Aminobutanoate <=> 2-Oxobutanoate. L-Alanine + 2-Oxobutanoate <=> Pyruvate + (S)-2-Aminobutanoate (R10992, EC 2.6.1.44). Catalysed by alanine-glyoxylate transaminase / (R)-3-amino-2-methylpropionate-pyruvate transaminase: AGXT2.
(S)-2-Aminobutanoate <=> gamma-L-Glutamyl-L-2-aminobutyrate. ATP + L-Glutamate + (S)-2-Aminobutanoate <=> ADP + Orthophosphate + gamma-L-Glutamyl-L-2-aminobutyrate (R10993, EC 6.3.2.2). Catalysed by glutamate---cysteine ligase catalytic subunit: GCLC; glutamate---cysteine ligase regulatory subunit: GCLM.
gamma-L-Glutamyl-L-2-aminobutyrate <=> Ophthalmate. ATP + gamma-L-Glutamyl-L-2-aminobutyrate + Glycine <=> ADP + Orthophosphate + Ophthalmate (R10994, EC 6.3.2.3). Catalysed by glutathione synthase: GSS.
Isomaltose <=> D-Glucose. Isomaltose + H2O <=> alpha-D-Glucose + D-Glucose (R01718, EC 3.2.1.10). Catalysed by sucrase-isomaltase: SI.
1-Phosphatidyl-1D-myo-inositol 3,5-bisphosphate <=> 1-Phosphatidyl-1D-myo-inositol 3-phosphate. 1-Phosphatidyl-1D-myo-inositol 3,5-bisphosphate + H2O <=> 1-Phosphatidyl-1D-myo-inositol 3-phosphate + Orthophosphate (R12124, EC 3.1.3.-). Catalysed by phosphatidylinositol 3,5-bisphosphate 5-phosphatase: FIG4 (122903657).
Polyprenol <=> Dolichol. Dolichol + NADP+ <=> Polyprenol + NADPH + H+ (R12299, EC 1.3.1.94). Catalysed by 3-oxo-5-alpha-steroid 4-dehydrogenase 3 / polyprenol reductase: SRD5A3.
Dolichol <=> Dolichyl phosphate. CTP + Dolichol <=> CDP + Dolichyl phosphate (R01018, EC 2.7.1.108). Catalysed by dolichol kinase: DOLK (122917185).
Dolichol <=> Dolichal. Dolichol + NADP+ <=> Dolichal + NADPH + H+ (R13403, EC 1.1.1.441). Catalysed by polyprenol dehydrogenase [NAD(P)H]: DHRSX (122897198).
Dolichal <=> ditrans,polycis-Polyprenal. Dolichal + NADP+ <=> ditrans,polycis-Polyprenal + NADPH + H+ (R13444, EC 1.3.1.94). Catalysed by 3-oxo-5-alpha-steroid 4-dehydrogenase 3 / polyprenol reductase: SRD5A3.
C22972 <=> C22966 + Hexadecanoic acid. C22972 + H2O <=> C22966 + Hexadecanoic acid (R12687, EC 3.-.-.-). Catalysed by GPI inositol-deacylase: PGAP1.
C22966 <=> C22967. C22966 + H2O <=> C22967 + Unsaturated fatty acid (R13395, EC 3.1.1.-). Catalysed by post-GPI attachment to proteins factor 3: PGAP3.
Daidzin <=> Daidzein. Daidzin + H2O <=> Daidzein + beta-D-Glucose (R13051, EC 3.2.1.21). Catalysed by beta-glucosidase: 122890152.
Sialyl-3-paragloboside <=> IV4GalNAcb-SPG ganglioside. Sialyl-3-paragloboside + UDP-N-acetyl-D-galactosamine <=> IV4GalNAcb-SPG ganglioside + UDP (R13169, EC 2.4.1.165). Catalysed by beta-1,4-N-acetylgalactosaminyltransferase 2: B4GALNT2 (122906604).
Globo-H <=> Globo-A. Globo-H + UDP-N-acetyl-D-galactosamine <=> Globo-A + UDP (R13171, EC 2.4.1.40). Catalysed by histo-blood group ABO system transferase: ABO.
Globo-H <=> Globo-B. Globo-H + UDP-D-galactose <=> Globo-B + UDP (R13172, EC 2.4.1.37). Catalysed by histo-blood group ABO system transferase: ABO.
5alpha-Pregnane-3,20-dione <=> 5alpha-Pregnan-17alpha-ol-3,20-dione. 5alpha-Pregnane-3,20-dione + [Reduced NADPH---hemoprotein reductase] + Oxygen <=> 5alpha-Pregnan-17alpha-ol-3,20-dione + [Oxidized NADPH---hemoprotein reductase] + H2O (R13212, EC 1.14.14.19). Catalysed by steroid 17alpha-monooxygenase / 17alpha-hydroxyprogesterone deacetylase: 122901070.
(GlcN)1 (Man)3 (EtN)2 (P)2 (protein)1 (Ino-P)1 <=> (GalNAc)1 (GlcN)1 (Man)3 (EtN)2 (P)2 (protein)1 (Ino-P)1. UDP-N-acetyl-D-galactosamine + G13046 <=> UDP + G13350 (R13390). Catalysed by post-GPI attachment to proteins factor 4: PGAP4 (122917397).
(GalNAc)1 (GlcN)1 (Man)3 (EtN)2 (P)2 (protein)1 (Ino-P)1 <=> (Gal)1 (GalNAc)1 (GlcN)1 (Man)3 (EtN)2 (P)2 (protein)1 (Ino-P)1. UDP-D-galactose + G13350 <=> UDP + G13351 (R13391, EC 2.4.1.62). Catalysed by ganglioside galactosyltransferase: B3GALT4.
Polyprenol <=> ditrans,polycis-Polyprenal. Polyprenol + NAD+ <=> ditrans,polycis-Polyprenal + NADH + H+ (R13402, EC 1.1.1.441). Catalysed by polyprenol dehydrogenase [NAD(P)H]: DHRSX.
21-Deoxycortisol <=> 11beta-Hydroxyandrost-4-ene-3,17-dione. 21-Deoxycortisol + [Reduced NADPH---hemoprotein reductase] + Oxygen <=> 11beta-Hydroxyandrost-4-ene-3,17-dione + Acetate + [Oxidized NADPH---hemoprotein reductase] + H2O (R13460, EC 1.14.14.32). Catalysed by steroid 17alpha-monooxygenase / 17alpha-hydroxyprogesterone deacetylase: 122901070.
Acyl-[acyl-carrier protein] + Malonyl-[acyl-carrier protein] <=> 3-Oxoacyl-[acyl-carrier protein] + CO2 + Acyl-carrier protein (R02768, EC 2.3.1.179). Catalysed by 3-oxoacyl-[acyl-carrier-protein] synthase II: OXSM.

## Other genes on the map
122910115: cytochrome b-c1 complex subunit Rieske, mitochondrial-like [K00411; EC 7.1.1.8]
122911488: cytochrome b-c1 complex subunit Rieske, mitochondrial [K00411; EC 7.1.1.8]
CYTB (14841851): cytochrome b [K00412]
122904230: ubiquinol-cytochrome c reductase cytochrome c1 subunit [K00413]
122909454: ubiquinol-cytochrome c reductase core subunit 1 [K00414]
122895793: ubiquinol-cytochrome c reductase core subunit 2 [K00415]
122899923: ubiquinol-cytochrome c reductase subunit 6 [K00416]
122889565: ubiquinol-cytochrome c reductase subunit 7 [K00417]
122892438: ubiquinol-cytochrome c reductase subunit 7 [K00417]
122899957: ubiquinol-cytochrome c reductase subunit 7 [K00417]
122904422: ubiquinol-cytochrome c reductase subunit 7 [K00417]
122889942: ubiquinol-cytochrome c reductase subunit 8 [K00418]
122891839: ubiquinol-cytochrome c reductase subunit 8 [K00418]
122902031: ubiquinol-cytochrome c reductase subunit 9 [K00419]
122909942: ubiquinol-cytochrome c reductase subunit 10 [K00420]
SCD5 (122889487): stearoyl-CoA desaturase 5 [K00507; EC 1.14.19.1]
SCD (122901019): stearoyl-CoA desaturase [K00507; EC 1.14.19.1]
B3GAT1 (122912457): galactosylgalactosylxylosylprotein 3-beta-glucuronosyltransferase 1 isoform X1 [K00735; EC 2.4.1.135]
ST6GAL2 (122916415): beta-galactoside alpha-2,6-sialyltransferase 2 [K00779; EC 2.4.3.1]
ATP4A (122911556): potassium-transporting ATPase alpha chain 1 [K01542; EC 7.2.2.19]
ATP4B (122907905): potassium-transporting ATPase subunit beta [K01543; EC 7.2.2.19]
ATP12A (122906890): potassium-transporting ATPase alpha chain 2 [K01544; EC 7.2.2.19]
GLCE (122894189): D-glucuronyl C5-epimerase [K01793; EC 5.1.3.17]
ATP8 (14841843): ATP synthase F0 subunit 8 [K02125]
ATP6 (14841844): ATP synthase F0 subunit 6 [K02126]
ATP5PB (122900323): ATP synthase F(0) complex subunit B1, mitochondrial [K02127]
ATP5MC2 (122891642): ATP synthase F(0) complex subunit C2, mitochondrial [K02128]
122896727: ATP synthase F(0) complex subunit C3, mitochondrial-like [K02128]
122896778: ATP synthase F(0) complex subunit C2, mitochondrial-like [K02128]
ATP5MC3 (122902615): ATP synthase F(0) complex subunit C3, mitochondrial [K02128]
ATP5MC1 (122906610): ATP synthase F(0) complex subunit C1, mitochondrial [K02128]
122908798: ATP synthase F(0) complex subunit C2, mitochondrial-like [K02128]
ATP5ME (122919142): F-type H+-transporting ATPase subunit e [K02129]
ATP5MF (122896159): F-type H+-transporting ATPase subunit f [K02130]
122915804: F-type H+-transporting ATPase subunit f [K02130]
122896797: ATP synthase-coupling factor 6, mitochondrial [K02131]
122896839: ATP synthase-coupling factor 6, mitochondrial [K02131]
ATP5PF (122908364): ATP synthase-coupling factor 6, mitochondrial [K02131]
ATP5F1A (122902906): ATP synthase subunit alpha, mitochondrial [K02132]
ATP5F1B (122891405): ATP synthase subunit beta, mitochondrial [K02133; EC 7.1.2.2]
ATP5F1D (122909967): ATP synthase subunit delta, mitochondrial [K02134]
122901826: ATP synthase subunit epsilon, mitochondrial-like [K02135]
122904096: ATP synthase subunit epsilon, mitochondrial [K02135]
122906212: ATP synthase subunit epsilon, mitochondrial-like [K02135]
ATP5F1E (122915928): ATP synthase subunit epsilon, mitochondrial [K02135]
ATP5F1C (122890845): ATP synthase subunit gamma, mitochondrial isoform X1 [K02136]
ATP5PO (122908319): ATP synthase subunit O, mitochondrial [K02137]
122900900: ATP synthase subunit d, mitochondrial-like [K02138]
ATP5PD (122906004): ATP synthase subunit d, mitochondrial [K02138]
ATP5MG (122912336): F-type H+-transporting ATPase subunit g [K02140]
ATP6V1H (122904599): V-type proton ATPase subunit H isoform X1 [K02144]
ATP6V1A (122908514): V-type proton ATPase catalytic subunit A isoform X1 [K02145; EC 7.1.2.2]
ATP6V0D2 (122904469): V-type proton ATPase subunit d 2 [K02146]
ATP6V0D1 (122911344): V-type proton ATPase subunit d 1 [K02146]
ATP6V1B2 (122889801): V-type proton ATPase subunit B, brain isoform [K02147]
ATP6V1B1 (122914969): V-type proton ATPase subunit B, kidney isoform [K02147]
ATP6V1C1 (122904383): V-type proton ATPase subunit C 1 [K02148]
ATP6V1C2 (122915312): V-type proton ATPase subunit C 2 isoform X1 [K02148]
ATP6V1D (122893968): V-type proton ATPase subunit D [K02149]
ATP6V1E1 (122892368): V-type proton ATPase subunit E 1 [K02150]
ATP6V1E2 (122915667): V-type proton ATPase subunit E 2 [K02150]
ATP6V1F (122905049): V-type proton ATPase subunit F [K02151]
122910634: V-type H+-transporting ATPase subunit G [K02152]
ATP6V1G2 (122911818): V-type proton ATPase subunit G 2 [K02152]
ATP6V1G1 (122917319): V-type proton ATPase subunit G 1 [K02152]
ATP6V1G3 (122918172): V-type proton ATPase subunit G 3 [K02152]
ATP6V0E1 (122892720): V-type proton ATPase subunit e 1 [K02153]
122900776: V-type H+-transporting ATPase subunit e [K02153]
122903946: V-type H+-transporting ATPase subunit e [K02153]
ATP6V0E2 (122905196): V-type proton ATPase subunit e 2 [K02153]
ATP6V0A2 (122903080): V-type proton ATPase 116 kDa subunit a2 [K02154]
ATP6V0A4 (122905114): V-type proton ATPase 116 kDa subunit a [K02154]
ATP6V0A1 (122906193): V-type proton ATPase 116 kDa subunit a1 isoform X1 [K02154]
122906194: V-type H+-transporting ATPase subunit a [K02154]
TCIRG1 (122913200): V-type proton ATPase 116 kDa subunit a3 [K02154]
ATP6V0C (122895567): V-type proton ATPase 16 kDa proteolipid subunit [K02155]
COX1 (14841841): cytochrome c oxidase subunit I [K02256; EC 7.1.1.9]
122906561: cytochrome c oxidase assembly protein subunit 11 [K02258]
122908536: cytochrome c oxidase assembly protein subunit 17 [K02260]
COX2 (14841842): cytochrome c oxidase subunit II [K02261]
COX3 (14841845): cytochrome c oxidase subunit III [K02262]
122911162: cytochrome c oxidase subunit 4 [K02263]
122915598: cytochrome c oxidase subunit 4 [K02263]
122893690: cytochrome c oxidase subunit 5a [K02264]
122915687: cytochrome c oxidase subunit 5b [K02265]
122894239: cytochrome c oxidase subunit 6a [K02266]
122895433: cytochrome c oxidase subunit 6a [K02266]
122903357: cytochrome c oxidase subunit 6a [K02266]
122891980: cytochrome c oxidase subunit 6b [K02267]
122911559: cytochrome c oxidase subunit 6b [K02267]
122912869: cytochrome c oxidase subunit 6b [K02267]
122913938: cytochrome c oxidase subunit 6b [K02267]
122896390: cytochrome c oxidase subunit 6c [K02268]
122914073: cytochrome c oxidase subunit 6c [K02268]
122897493: cytochrome c oxidase subunit 7a [K02270]
122903450: cytochrome c oxidase subunit 7a [K02270]
122905394: cytochrome c oxidase subunit 7a [K02270]
122911585: cytochrome c oxidase subunit 7a [K02270]
COX7A2L (122915125): cytochrome c oxidase subunit 7a [K02270]
122889784: cytochrome c oxidase subunit 7b [K02271]
122897159: cytochrome c oxidase subunit 7b [K02271]
122900125: cytochrome c oxidase subunit 7b [K02271]
122897479: cytochrome c oxidase subunit 7c [K02272]
122910059: cytochrome c oxidase subunit 7c [K02272]
122917769: cytochrome c oxidase subunit 7c [K02272]
122914556: cytochrome c oxidase subunit 8 [K02273]
FUOM (122901241): fucose mutarotase [K02431; EC 5.1.3.29]
GNPDA1 (122889928): glucosamine-6-phosphate isomerase 1 [K02564; EC 3.5.99.6]
GNPDA2 (122919163): glucosamine-6-phosphate isomerase 2 [K02564; EC 3.5.99.6]
NDST1 (122894003): bifunctional heparan sulfate N-deacetylase/N-sulfotransferase 1 [K02576; EC 3.5.1.-, 2.8.2.8]
NDST2 (122900804): bifunctional heparan sulfate N-deacetylase/N-sulfotransferase 2 isoform X1 [K02577; EC 3.5.1.-, 2.8.2.8]
NDST3 (122889205): bifunctional heparan sulfate N-deacetylase/N-sulfotransferase 3 isoform X1 [K02578; EC 3.5.1.-, 2.8.2.8]
122889227: bifunctional heparan sulfate N-deacetylase/N-sulfotransferase 4 isoform X1 [K02579; EC 3.5.1.-, 2.8.2.8]
SLC33A1 (122908628): acetyl-coenzyme A transporter 1 isoform X1 [K03372; EC 2.3.1.-]
ATP6V0B (122899872): V-type proton ATPase 21 kDa proteolipid subunit [K03661]
ATP6AP1 (122897079): V-type proton ATPase subunit S1 [K03662]
ST3GAL6 (122908433): type 2 lactosamine alpha-2,3-sialyltransferase isoform X1 [K03792; EC 2.4.3.6]
NDUFS4 (122894329): NADH dehydrogenase [ubiquinone] iron-sulfur protein 4, mitochondrial [K03937]
122897039: NADH dehydrogenase (ubiquinone) Fe-S protein 5 [K03938]
NDUFS5 (122899787): NADH dehydrogenase [ubiquinone] iron-sulfur protein 5 [K03938]
122906214: NADH dehydrogenase (ubiquinone) Fe-S protein 5 [K03938]
122908823: NADH dehydrogenase (ubiquinone) Fe-S protein 5 [K03938]
NDUFS6 (122896151): NADH dehydrogenase [ubiquinone] iron-sulfur protein 6, mitochondrial isoform X1 [K03939]
NDUFV3 (122908267): NADH dehydrogenase [ubiquinone] flavoprotein 3, mitochondrial isoform X1 [K03944]
NDUFA1 (122897149): NADH dehydrogenase [ubiquinone] 1 alpha subcomplex subunit 1 [K03945]
122915592: NADH dehydrogenase (ubiquinone) 1 alpha subcomplex subunit 1 [K03945]
NDUFA2 (122890557): NADH dehydrogenase [ubiquinone] 1 alpha subcomplex subunit 2 [K03946]
NDUFA3 (122911678): NADH dehydrogenase [ubiquinone] 1 alpha subcomplex subunit 3 [K03947]
COXFA4L2 (122891482): NADH dehydrogenase [ubiquinone] 1 alpha subcomplex subunit 4-like 2 [K03948]
122894691: NADH dehydrogenase (ubiquinone) 1 alpha subcomplex subunit 4 [K03948]
122897372: NADH dehydrogenase (ubiquinone) 1 alpha subcomplex subunit 4 [K03948]
122903641: NADH dehydrogenase (ubiquinone) 1 alpha subcomplex subunit 4 [K03948]
COXFA4 (122904860): cytochrome c oxidase subunit NDUFA4 [K03948]
NDUFA5 (122905031): NADH dehydrogenase [ubiquinone] 1 alpha subcomplex subunit 5 [K03949]
NDUFA6 (122891864): NADH dehydrogenase [ubiquinone] 1 alpha subcomplex subunit 6 [K03950]
NDUFA7 (122909803): NADH dehydrogenase [ubiquinone] 1 alpha subcomplex subunit 7 [K03951]
NDUFA8 (122917290): NADH dehydrogenase [ubiquinone] 1 alpha subcomplex subunit 8 [K03952]
NDUFA9 (122891108): NADH dehydrogenase [ubiquinone] 1 alpha subcomplex subunit 9, mitochondrial [K03953]
NDUFA10 (122902465): NADH dehydrogenase [ubiquinone] 1 alpha subcomplex subunit 10, mitochondrial [K03954]
NDUFAB1 (122895608): acyl carrier protein, mitochondrial [K03955]
NDUFA11 (122909833): NADH dehydrogenase [ubiquinone] 1 alpha subcomplex subunit 11 [K03956]
NDUFB1 (122894479): NADH dehydrogenase [ubiquinone] 1 beta subcomplex subunit 1 [K03957]
NDUFB2 (122905137): NADH dehydrogenase [ubiquinone] 1 beta subcomplex subunit 2, mitochondrial [K03958]
NDUFB3 (122902186): NADH dehydrogenase [ubiquinone] 1 beta subcomplex subunit 3 [K03959]
NDUFB4 (122908543): NADH dehydrogenase [ubiquinone] 1 beta subcomplex subunit 4 [K03960]
122909800: NADH dehydrogenase (ubiquinone) 1 beta subcomplex subunit 4 [K03960]
NDUFB5 (122908719): NADH dehydrogenase [ubiquinone] 1 beta subcomplex subunit 5, mitochondrial isoform X1 [K03961]
NDUFB6 (122917534): NADH dehydrogenase [ubiquinone] 1 beta subcomplex subunit 6 [K03962]
NDUFB7 (122909545): NADH dehydrogenase [ubiquinone] 1 beta subcomplex subunit 7 [K03963]
NDUFB8 (122901022): NADH dehydrogenase [ubiquinone] 1 beta subcomplex subunit 8, mitochondrial [K03964]
NDUFB9 (122904311): NADH dehydrogenase [ubiquinone] 1 beta subcomplex subunit 9 [K03965]
NDUFB10 (122896181): NADH dehydrogenase [ubiquinone] 1 beta subcomplex subunit 10 [K03966]
122892467: NADH dehydrogenase (ubiquinone) 1 subunit C1 [K03967]
122903016: NADH dehydrogenase (ubiquinone) 1 subunit C1 [K03967]
NDUFC1 (122919183): NADH dehydrogenase [ubiquinone] 1 subunit C1, mitochondrial [K03967]
NDUFC2 (122912547): NADH dehydrogenase [ubiquinone] 1 subunit C2 [K03968]
GPAA1 (122904231): GPI-anchor transamidase subunit GAA1 [K05289]
PIGK (122900105): GPI-anchor transamidase subunit K [K05290]
PIGS (122906413): GPI-anchor transamidase subunit S [K05291]
PIGT (122916033): GPI-anchor transamidase subunit T [K05292]
PIGU (122916142): GPI-anchor transamidase subunit U [K05293]
122902631: cytochrome c [K08738]
122902991: cytochrome c [K08738]
122904917: cytochrome c [K08738]
B4GALNT3 (122891063): beta-1,4-N-acetylgalactosaminyltransferase 3 [K09656; EC 2.4.1.244]
B4GALNT4 (122913210): N-acetyl-beta-glucosaminyl-glycoprotein 4-beta-N-acetylgalactosaminyltransferase 1 isoform X1 [K09657; EC 2.4.1.244]
CHST8 (122913812): carbohydrate sulfotransferase 8 [K09672; EC 2.8.2.-]
CHST9 (122902962): carbohydrate sulfotransferase 9 [K09673; EC 2.8.2.-]
CHST10 (122916381): carbohydrate sulfotransferase 10 [K09674; EC 2.8.2.-]
B3GAT2 (122909644): galactosylgalactosylxylosylprotein 3-beta-glucuronosyltransferase 2 [K10157; EC 2.4.1.135]
FADS1 (122912991): acyl-CoA (8-3)-desaturase isoform X1 [K10224; EC 1.14.19.44]
NDUFB11 (122897625): NADH dehydrogenase [ubiquinone] 1 beta subcomplex subunit 11, mitochondrial [K11351]
NDUFA12 (122891747): NADH dehydrogenase [ubiquinone] 1 alpha subcomplex subunit 12 [K11352]
NDUFA13 (122909517): NADH dehydrogenase [ubiquinone] 1 alpha subcomplex subunit 13 [K11353]
PDHX (122912836): dihydrolipoamide dehydrogenase-binding protein of pyruvate dehydrogenase complex [K13997]
PFKFB1 (122896348): 6-phosphofructo-2-kinase/fructose-2, 6-bisphosphatase 1 isoform X1 [K19028; EC 2.7.1.105, 3.1.3.46]
PFKFB2 (122918738): 6-phosphofructo-2-kinase/fructose-2, 6-bisphosphatase 2 isoform X1 [K19029; EC 2.7.1.105, 3.1.3.46]
PFKFB4 (122909455): 6-phosphofructo-2-kinase/fructose-2, 6-bisphosphatase 4 isoform X1 [K19030; EC 2.7.1.105, 3.1.3.46]

This pathway is Metabolic pathways - Neogale vison (American mink).
KEGG pathway nvs01100

## Modules complete in this genome
Steroid hormone biosynthesis, cholesterol => pregnenolone => progesterone (M00107)
C21-Steroid hormone biosynthesis, progesterone => cortisol/cortisone (M00109)
C19/C18-Steroid hormone biosynthesis, pregnenolone => androstenedione => estrone (M00110)
Serine biosynthesis, glycerate-3P => serine (M00020)
GABA (gamma-Aminobutyrate) shunt (M00027)
Thyroid hormone biosynthesis, tyrosine => triiodothyronine/thyroxine (M00043)
C10-C20 isoprenoid biosynthesis, non-plant eukaryotes (M00367)
Urea cycle (M00029)
Methionine degradation (M00035)
Ubiquinone biosynthesis, eukaryotes, 4-hydroxybenzoate + polyprenyl-PP => ubiquinone (M00128)
Ascorbate biosynthesis, animals, glucose-1P => ascorbate (M00129)
Pyrimidine degradation, uracil => beta-alanine, thymine => 3-aminoisobutanoate (M00046)
De novo purine biosynthesis, PRPP + glutamine => IMP (M00048)
Adenine ribonucleotide biosynthesis, IMP => ADP,ATP (M00049)
Guanine ribonucleotide biosynthesis, IMP => GDP,GTP (M00050)
Pyrimidine ribonucleotide biosynthesis, UMP => UDP/UTP,CDP/CTP (M00052)
Inositol phosphate metabolism, PI=> PIP2 => Ins(1,4,5)P3 => Ins(1,3,4,5)P4 (M00130)
Inositol phosphate metabolism, Ins(1,3,4,5)P4 => Ins(1,3,4)P3 => myo-inositol (M00131)
Inositol phosphate metabolism, Ins(1,3,4)P3 => phytate (M00132)
Polyamine biosynthesis, arginine => ornithine => putrescine (M00134)
Lysine degradation, lysine => saccharopine => acetoacetyl-CoA (M00032)
Deoxyribonucleotide biosynthesis, ADP/GDP/CDP/UDP => dATP/dGTP/dCTP/dUTP (M00053)
Methionine salvage pathway (M00034)
Leucine degradation, leucine => acetoacetate + acetyl-CoA (M00036)
beta-Oxidation, acyl-CoA synthesis (M00086)
GABA biosynthesis, eukaryotes, putrescine => GABA (M00135)
Lactosylceramide biosynthesis (M00066)
C1-unit interconversion, eukaryotes (M00141)
NADH:ubiquinone oxidoreductase, mitochondria (M00142)
N-glycan precursor biosynthesis (M00055)
O-glycan biosynthesis, mucin type core (M00056)
Glycosaminoglycan biosynthesis, linkage tetrasaccharide (M00057)
Glycosaminoglycan biosynthesis, chondroitin sulfate backbone (M00058)
Glycosaminoglycan biosynthesis, heparan sulfate backbone (M00059)
Cysteine biosynthesis, homocysteine + serine => cysteine (M00338)
Melatonin biosynthesis, animals, tryptophan => serotonin => melatonin (M00037)
Tryptophan metabolism, tryptophan => kynurenine => 2-aminomuconate (M00038)
Catecholamine biosynthesis, tyrosine => dopamine => noradrenaline => adrenaline (M00042)
Tyrosine degradation, tyrosine => homogentisate (M00044)
Histidine degradation, histidine => N-formiminoglutamate => glutamate (M00045)
Creatine pathway (M00047)
NADH dehydrogenase (ubiquinone) Fe-S protein/flavoprotein complex, mitochondria (M00143)
NADH dehydrogenase (ubiquinone) 1 alpha subcomplex (M00146)
NADH dehydrogenase (ubiquinone) 1 beta subcomplex (M00147)
Succinate dehydrogenase (ubiquinone) (M00148)
Citrate cycle, first carbon oxidation, oxaloacetate => 2-oxoglutarate (M00010)
Citrate cycle, second carbon oxidation, 2-oxoglutarate => oxaloacetate (M00011)
Glycolysis, core module involving three-carbon compounds (M00002)
Gluconeogenesis, oxaloacetate => fructose-6P (M00003)
Pentose phosphate pathway (Pentose phosphate cycle) (M00004)
PRPP biosynthesis, ribose-5P => PRPP (M00005)
Pentose phosphate pathway, oxidative phase, glucose-6P => ribulose-5P (M00006)
Glycolysis (Embden-Meyerhof pathway), glucose => pyruvate (M00001)
Glutathione biosynthesis, glutamate => glutathione (M00118)
Fatty acid elongation in endoplasmic reticulum (M00415)
Pentose phosphate pathway, non-oxidative phase, fructose-6P => ribose-5P (M00007)
Citrate cycle (TCA cycle, Krebs cycle) (M00009)
Cholecalciferol biosynthesis (M00103)
Conjugated bile acid biosynthesis, cholate => taurocholate/glycocholate (M00106)
Glucuronate pathway (uronate pathway) (M00014)
Proline biosynthesis, glutamate => proline (M00015)
Coenzyme A biosynthesis, pantothenate => CoA (M00120)
C5 isoprenoid biosynthesis, mevalonate pathway (M00095)
Acylglycerol degradation (M00098)
Sphingosine biosynthesis (M00099)
Sphingosine degradation (M00100)
Cholesterol biosynthesis, FPP => cholesterol (M00101)
Propanoyl-CoA metabolism, propanoyl-CoA => succinyl-CoA (M00741)
Cytochrome bc1 complex respiratory unit (M00151)
Cytochrome bc1 complex (M00152)
Cytochrome c oxidase (M00154)
UDP-Glc biosynthesis, Glc => UDP-Glc (M00549)
Betaine biosynthesis, choline => betaine (M00555)
Glycine cleavage system (M00621)
Galactose degradation, Leloir pathway, galactose => alpha-D-glucose-1P (M00632)
UDP-Gal biosynthesis, Gal => UDP-Gal (M00554)
Sulfoglycolipids biosynthesis, ceramide/1-alkyl-2-acylglycerol => sulfatide/seminolipid (M00067)
Glycosphingolipid biosynthesis, globo-series, LacCer => Gb4Cer (M00068)
Glycosphingolipid biosynthesis, ganglio series, LacCer => GT3 (M00069)
Glycosphingolipid biosynthesis, lacto-series, LacCer => Lc4Cer (M00070)
Glycosphingolipid biosynthesis, neolacto-series, LacCer => nLc4Cer (M00071)
N-glycosylation by oligosaccharyltransferase (M00072)
N-glycan precursor trimming (M00073)
N-glycan biosynthesis, complex type (M00075)
Dermatan sulfate degradation (M00076)
Chondroitin sulfate degradation (M00077)
F-type ATPase, eukaryotes (M00158)
V-type ATPase, eukaryotes (M00160)
Heparan sulfate degradation (M00078)
Keratan sulfate degradation (M00079)
Fatty acid biosynthesis, initiation (M00082)
Fatty acid biosynthesis, elongation (M00083)
Pyruvate oxidation, pyruvate => acetyl-CoA (M00307)
Fatty acid elongation in mitochondria (M00085)
beta-Oxidation (M00087)
Triacylglycerol biosynthesis (M00089)
Phosphatidylcholine (PC) biosynthesis, choline => PC (M00090)
Phosphatidylcholine (PC) biosynthesis, PE => PC (M00091)
Phosphatidylethanolamine (PE) biosynthesis, ethanolamine => PE (M00092)
Ceramide biosynthesis (M00094)
beta-Oxidation, peroxisome, VLCFA (M00861)
Fatty acid biosynthesis in mitochondria, animals (M00873)
Heme biosynthesis, animals and fungi, glycine => heme (M00868)
Tetrahydrobiopterin biosynthesis, GTP => BH4 (M00842)
Arginine biosynthesis, ornithine => arginine (M00844)
Glycogen degradation, glycogen => glucose-6P (M00855)
Glycogen biosynthesis, glucose-1P => glycogen/starch (M00854)
Lipoic acid biosynthesis, eukaryotes, octanoyl-ACP => dihydrolipoyl-H (M00882)
Lipoic acid biosynthesis, animals and bacteria, octanoyl-ACP => dihydrolipoyl-H => dihydrolipoyl-E2 (M00883)
Molybdenum cofactor biosynthesis, GTP => molybdenum cofactor (M00880)
UDP-GlcNAc biosynthesis, eukaryotes, Fru-6P => UDP-GlcNAc (M00892)
O-glycan biosynthesis, mannose type (core M3) (M00872)
beta-Oxidation, peroxisome, tri/dihydroxycholestanoyl-CoA => choloyl/chenodeoxycholoyl-CoA (M00862)
Pyrimidine deoxyribonucleotide biosynthesis, UDP => dTTP (M00938)
Proline degradation, proline => glutamate (M00970)
Proline metabolism (M00972)
Guanine ribonucleotide degradation, GMP => Urate (M00959)
CMP-Neu5Ac/Neu5Gc biosynthesis, animals, UDP-GlcNAc => CMP-Neu5Ac => CMP-Neu5Gc (M00955)
Betaine metabolism, animals, betaine => glycine (M00974)
Adenine ribonucleotide degradation, AMP => Urate (M00958)
NAD biosynthesis, tryptophan => quinolinate => NAD (M00912)
GDP-L-Fuc biosynthesis, GDP-Man => GDP-L-Fuc (M01016)
C19-Steroid hormone biosynthesis (androgen backdoor pathway), pregnenolone => androsterone => dihydrotestosterone (M00977)
GPI-anchor remodeling (M00983)
UDP-GlcNAc biosynthesis, GlcNAc => UDP-GlcNAc (M01003)
GDP-Man biosynthesis, Man => GDP-Man (M01015)
GDP-L-Fuc biosynthesis, L-Fuc => GDP-L-Fuc (M01001)
GDP-Man biosynthesis, Fru-6P => GDP-Man (M01000)
C19-Steroid hormone biosynthesis, pregnenolone => testosterone => dihydrotestosterone (M00976)

## Related pathways
Glycolysis / Gluconeogenesis; Citrate cycle (TCA cycle); Pentose phosphate pathway; Pentose and glucuronate interconversions; Fructose and mannose metabolism; Galactose metabolism; Ascorbate and aldarate metabolism; Fatty acid biosynthesis; Fatty acid elongation; Fatty acid degradation; Steroid biosynthesis; Primary bile acid biosynthesis; Ubiquinone and other terpenoid-quinone biosynthesis; Steroid hormone biosynthesis; Oxidative phosphorylation; Arginine biosynthesis; Purine metabolism; Caffeine metabolism; Pyrimidine metabolism; Alanine, aspartate and glutamate metabolism; Glycine, serine and threonine metabolism; Cysteine and methionine metabolism; Valine, leucine and isoleucine degradation; Valine, leucine and isoleucine biosynthesis; Lysine degradation; Arginine and proline metabolism; Histidine metabolism; Tyrosine metabolism; Phenylalanine metabolism; Tryptophan metabolism; Phenylalanine, tyrosine and tryptophan biosynthesis; beta-Alanine metabolism; Taurine and hypotaurine metabolism; Phosphonate and phosphinate metabolism; Selenocompound metabolism; D-Amino acid metabolism; Glutathione metabolism; Starch and sucrose metabolism; N-Glycan biosynthesis; Other glycan degradation; Mucin type O-glycan biosynthesis; Various types of N-glycan biosynthesis; Other types of O-glycan biosynthesis; Mannose type O-glycan biosynthesis; Amino sugar and nucleotide sugar metabolism; Neomycin, kanamycin and gentamicin biosynthesis; Glycosaminoglycan degradation; Glycosaminoglycan biosynthesis - chondroitin sulfate / dermatan sulfate; Glycosaminoglycan biosynthesis - keratan sulfate; Glycosaminoglycan biosynthesis - heparan sulfate / heparin; Glycerolipid metabolism; Inositol phosphate metabolism; Glycosylphosphatidylinositol (GPI)-anchor biosynthesis; Glycerophospholipid metabolism; Ether lipid metabolism; Arachidonic acid metabolism; Linoleic acid metabolism; alpha-Linolenic acid metabolism; Sphingolipid metabolism; Glycosphingolipid biosynthesis - lacto and neolacto series; Glycosphingolipid biosynthesis - globo and isoglobo series; Glycosphingolipid biosynthesis - ganglio series; Pyruvate metabolism; Glyoxylate and dicarboxylate metabolism; Propanoate metabolism; Butanoate metabolism; One carbon pool by folate; Thiamine metabolism; Riboflavin metabolism; Vitamin B6 metabolism; Nicotinate and nicotinamide metabolism; Pantothenate and CoA biosynthesis; Biotin metabolism; Lipoic acid metabolism; Folate biosynthesis; Retinol metabolism; Porphyrin metabolism; Terpenoid backbone biosynthesis; Nitrogen metabolism; Sulfur metabolism; Metabolism of xenobiotics by cytochrome P450; Drug metabolism - cytochrome P450; Drug metabolism - other enzymes; Biosynthesis of unsaturated fatty acids
